ArabidopsisJuvenileLeafModel (emilpaulitz/PCM): genome-scale metabolic model of Arabidopsis thaliana
File mintz-oron.leaf_model.valid.sbml in the GitHub repository emilpaulitz/PCM.

The model has 2769 reactions, 2463 metabolites and 1749 genes. Metabolites by compartment: cytoplasm 692, plastid 600, mitochondrion 394, peroxisome 252, vacuole 218, endoplasmic_reticulum 218, Golgi_appratus 89.

Subsystems (reactions, genes):
- Transport: 641, 24
- Reactions with no subsystem: 201, 112
- Purine metabolism: 116, 130
- Exchange: 100, 37
- Arginine and proline metabolism: 55, 20
- Pyrimidine metabolism: 52, 51
- Cysteine and methionine metabolism: 42, 52
- Metabolism of xenobiotics by cytochrome P450: 41, 21
- Glycolipid desaturation: 34, 14
- Phenylpropanoid biosynthesis: 31, 39
- Glycine, serine and threonine metabolism: 29, 34
- Ascorbate and aldarate metabolism: 28, 38
- Propanoate metabolism: 28, 11
- Amino sugar and nucleotide sugar metabolism: 25, 19
- Porphyrin and chlorophyll metabolism: 25, 29
- Starch and sucrose metabolism: 24, 89
- Phenylpropanoid biosynthesis/Biosynthesis of phenylpropanoids: 22, 32
- Naphthalene and anthracene degradation: 22, 0
- Valine, leucine and Isoleucine degradation: 21, 21
- Fructose and mannose metabolism: 20, 24
- Fatty acid elongation in mitochondria/Fatty acid metabolism: 19, 6
- Tryptophan metabolism: 19, 16
- Brassinosteroid biosynthesis: 19, 4
- Terpenoid backbone biosynthesis/Biosynthesis of terpenoids and steroids/Biosynthesis of alkaloids derived from terpenoid and polyketide: 18, 36
- Ubiquinone and other terpenoid-quinone biosynthesis: 18, 8
- 1- and 2-Methylnaphthalene degradation: 17, 0
- Salicylic acid biosynthesis: 17, 0
- Histidine metabolism: 17, 4
- Cyanoamino acid metabolism: 15, 16
- Riboflavin metabolism: 15, 16
- Galactose metabolism: 15, 31
- Phenylalanine, tyrosine and Tryptophan biosynthesis/Biosynthesis of phenylpropanoids/Biosynthesis of alkaloids derived from shikimate pathway: 15, 29
- Pyruvate metabolism: 15, 18
- Methane metabolism: 14, 1
- Inositol phosphate metabolism/Phosphatidylinositol signaling system: 14, 34
- Carotenoid biosynthesis/Biosynthesis of terpenoids and steroids: 13, 7
- Histidine metabolism/Biosynthesis of alkaloids derived from histidine and purine: 13, 12
- Steroid biosynthesis: 12, 13
- Thiamine metabolism: 12, 8
- De novo biosynthesis of pyrimidine deoxyribonucleotides: 12, 0
- Glutathione metabolism: 12, 17
- Starch and sucrose metabolism/Amino sugar and nucleotide sugar metabolism: 12, 20
- Fructose and mannose metabolism/Amino sugar and nucleotide sugar metabolism: 12, 15
- Ethylbenzene degradation: 11, 0
- Valine, leucine and Isoleucine biosynthesis/Biosynthesis of alkaloids derived from histidine and purine: 11, 8
- Pentose phosphate pathway: 11, 2
- Glyoxylate and dicarboxylate metabolism: 11, 18
- Nicotinate and nicotinamide metabolism: 11, 18
- alpha-Linolenic acid metabolism: 11, 7
- Pantothenate and CoA biosynthesis: 11, 13
- Purine nucleotide metabolism (phosphotransfer and nucleotide modification): 10, 0
- Terpenoid backbone biosynthesis: 10, 7
- Fatty acid metabolism: 10, 16
- beta-Alanine metabolism/Propanoate metabolism: 10, 12
- Nitrogen metabolism: 10, 17
- Glycerophospholipid metabolism: 9, 28
- Simple coumarins biosynthesis: 9, 0
- Valine, leucine and Isoleucine biosynthesis: 9, 3
- Ascorbate glutathione cycle: 9, 30
- beta-Alanine metabolism: 9, 6
- cholesterol biosynthesis: 9, 9
- Citrate cycle (TCA cycle)/Biosynthesis of terpenoids and steroids/Biosynthesis of alkaloids derived from shikimate pathway/Biosynthesis of alkaloids derived from ornithine, lysine and nicotinic acid/Biosynthesis of alkaloids derived from histidine and purine/Biosynthesis of alkaloids derived from terpenoid and polyketide: 9, 8
- Carbon fixation in photosynthetic organisms: 8, 20
- Retinol metabolism: 8, 26
- Esculetin biosynthesis: 8, 0
- Alanine, aspartate and glutamate metabolism/Carbon fixation in photosynthetic organisms/Biosynthesis of alkaloids derived from ornithine, lysine and nicotinic acid: 8, 12
- Arginine and proline metabolism/Biosynthesis of alkaloids derived from ornithine, lysine and nicotinic acid: 8, 7
- Glycolysis / Gluconeogenesis/Pyruvate metabolism: 7, 7
- Glycolysis / Gluconeogenesis: 7, 23
- Fatty acid elongation in mitochondria: 7, 1
- Taurine and hypotaurine metabolism: 7, 3
- Cysteine and methionine metabolism/Sulfur metabolism: 7, 14
- Sulfur metabolism: 7, 5
- Pentose and glucuronate interconversions: 7, 14
- Pentose phosphate pathway/Glutathione metabolism/Biosynthesis of alkaloids derived from histidine and purine: 7, 8
- Streptomycin biosynthesis/Polyketide sugar unit biosynthesis: 7, 2
- Removal of superoxide radicals: 7, 12
- Flavone and Flavonol biosynthesis: 6, 0
- Tyrosine metabolism/Styrene degradation: 6, 2
- Lysine biosynthesis/Biosynthesis of alkaloids derived from ornithine, lysine and nicotinic acid: 6, 8
- Fluorene degradation: 6, 0
- Butanoate metabolism: 6, 4
- Tyrosine metabolism: 6, 2
- Vitamin B6 metabolism: 6, 2
- Citrate cycle (TCA cycle)/Glyoxylate and dicarboxylate metabolism/Reductive carboxylate cycle (CO2 fixation)/Biosynthesis of phenylpropanoids/Biosynthesis of terpenoids and steroids/Biosynthesis of alkaloids derived from shikimate pathway/Biosynthesis of alkaloids derived from ornithine, lysine and nicotinic acid/Biosynthesis of alkaloids derived from histidine and purine/Biosynthesis of alkaloids derived from terpenoid and polyketide: 6, 4
- Coumarin biosynthesis (via 2-coumarate): 6, 0
- Sphingolipid metabolism: 6, 7
- One carbon pool by folate: 5, 4
- Nicotinate and nicotinamide metabolism/Biosynthesis of alkaloids derived from ornithine, lysine and nicotinic acid: 5, 5
- Inositol phosphate metabolism: 5, 9
- Zeatin biosynthesis: 5, 8
- Folate biosynthesis/Biosynthesis of phenylpropanoids: 5, 7
- Tryptophan metabolism/Glucosinolate biosynthesis: 5, 8
- N-Glycan biosynthesis: 5, 3
- Tetrahydroxyxanthone biosynthesis (from benzoate): 5, 0
- Carotenoid biosynthesis: 5, 11
- Lipid-independent phytate biosynthesis: 5, 1
- Phenylalanine metabolism/Nitrogen metabolism/Phenylpropanoid biosynthesis/Biosynthesis of phenylpropanoids/Biosynthesis of alkaloids derived from shikimate pathway/Biosynthesis of alkaloids derived from ornithine, lysine and nicotinic acid: 5, 4
- Glycolysis / Gluconeogenesis/Biosynthesis of phenylpropanoids/Biosynthesis of terpenoids and steroids/Biosynthesis of alkaloids derived from shikimate pathway/Biosynthesis of alkaloids derived from ornithine, lysine and nicotinic acid/Biosynthesis of alkaloids derived from histidine and purine/Biosynthesis of alkaloids derived from terpenoid and polyketide: 5, 6
- Ascorbate and aldarate metabolism/Glutathione metabolism: 5, 6
- Glycine betaine biosynthesis III (plants): 4, 0
- Selenoamino acid metabolism: 4, 2
- Sterol biosynthesis: 4, 1
- Folate biosynthesis: 4, 4
- Steroid hormone biosynthesis: 4, 15
- Steroid biosynthesis/Biosynthesis of terpenoids and steroids: 4, 3
- Citrate cycle (TCA cycle)/Reductive carboxylate cycle (CO2 fixation)/Biosynthesis of phenylpropanoids/Biosynthesis of terpenoids and steroids/Biosynthesis of alkaloids derived from shikimate pathway/Biosynthesis of alkaloids derived from ornithine, lysine and nicotinic acid/Biosynthesis of alkaloids derived from histidine and purine/Biosynthesis of alkaloids derived from terpenoid and polyketide: 4, 8
- Alanine, aspartate and glutamate metabolism: 4, 7
- Chlorophyll a biosynthesis II: 4, 2
- Jasmonic acid biosynthesis: 4, 1
- CMP-KDO biosynthesis I (from D-ribulose 5-phosphate): 4, 0
- Styrene degradation: 4, 0
- UDP-glucose biosynthesis (from glucose 6-phosphate): 4, 9
- Glycolysis / Gluconeogenesis/Pentose phosphate pathway/Fructose and mannose metabolism/Biosynthesis of phenylpropanoids/Biosynthesis of terpenoids and steroids/Biosynthesis of alkaloids derived from shikimate pathway/Biosynthesis of alkaloids derived from ornithine, lysine and nicotinic acid/Biosynthesis of alkaloids derived from histidine and purine/Biosynthesis of alkaloids derived from terpenoid and polyketide: 4, 14
- dTDP-L-rhamnose biosynthesis: 4, 1
- Purine metabolism/Sulfur metabolism: 4, 8
- Citrate cycle (TCA cycle)/Pyruvate metabolism/Glyoxylate and dicarboxylate metabolism/Carbon fixation in photosynthetic organisms/Reductive carboxylate cycle (CO2 fixation)/Biosynthesis of phenylpropanoids/Biosynthesis of terpenoids and steroids/Biosynthesis of alkaloids derived from shikimate pathway/Biosynthesis of alkaloids derived from ornithine, lysine and nicotinic acid/Biosynthesis of alkaloids derived from histidine and purine/Biosynthesis of alkaloids derived from terpenoid and polyketide: 4, 8
- Purine metabolism/Biosynthesis of alkaloids derived from histidine and purine: 4, 2
- Fe(III)-reduction and Fe(II) transport: 4, 10
- Phenylalanine metabolism/Styrene degradation: 4, 0
- Galactose metabolism/Amino sugar and nucleotide sugar metabolism: 4, 7
- Linoleate biosynthesis: 4, 9
- Isoquinoline alkaloid biosynthesis/Biosynthesis of alkaloids derived from shikimate pathway: 4, 0
- Thioredoxin pathway: 4, 0
- Scopoletin biosynthesis: 4, 1
- Ascorbate biosynthesis IV (extended VTC2 cycle): 4, 1
- Histidine metabolism/Glyoxylate and dicarboxylate metabolism: 4, 0
- Glutathione metabolism/Reductive carboxylate cycle (CO2 fixation)/Biosynthesis of phenylpropanoids: 4, 3
- Coumarin metabolism (to melilotic acid): 3, 0
- Valine, leucine and Isoleucine degradation/Propanoate metabolism: 3, 5
- Ascorbate and aldarate metabolism/Amino sugar and nucleotide sugar metabolism: 3, 1
- Alanine, aspartate and glutamate metabolism/Arginine and proline metabolism/Nitrogen metabolism: 3, 7
- Phytyl-PP biosynthesis: 3, 1
- Choline biosynthesis II: 3, 0
- Glycolysis II (plant plastids)/Calvin cycle/Gluconeogenesis/Glycolysis I (plant cytosol)/Sucrose degradation to ethanol and lactate (anaerobic): 3, 9
- Cyanate degradation: 3, 11
- Phytate degradation I: 3, 0
- Ajugose biosynthesis II (galactinol-independent): 3, 2
- Cytokinins degradation: 3, 7
- Phenylalanine metabolism/Phenylpropanoid biosynthesis/Flavonoid biosynthesis/Stilbenoid, diarylheptanoid and gingerol biosynthesis/Biosynthesis of phenylpropanoids/Biosynthesis of alkaloids derived from shikimate pathway: 3, 9
- Glyoxylate and dicarboxylate metabolism/One carbon pool by folate: 3, 5
- Biosynthesis of unsaturated fatty acids: 3, 1
- Phenylpropanoid biosynthesis/Flavonoid biosynthesis/Stilbenoid, diarylheptanoid and gingerol biosynthesis/Biosynthesis of phenylpropanoids: 3, 5
- Glycolysis / Gluconeogenesis/Fructose and mannose metabolism/Inositol phosphate metabolism/Carbon fixation in photosynthetic organisms: 3, 2
- Valine, leucine and Isoleucine degradation/Valine, leucine and Isoleucine biosynthesis/Glucosinolate biosynthesis/Biosynthesis of alkaloids derived from histidine and purine: 3, 6
- Toluene and xylene degradation: 3, 0
- Valine, leucine and Isoleucine biosynthesis/C5-Branched dibasic acid metabolism: 3, 4
- Glycolysis II (plant plastids)/Gluconeogenesis/Glycolysis I (plant cytosol)/Sucrose degradation to ethanol and lactate (anaerobic): 3, 8
- Glycerolipid metabolism: 3, 4
- Benzoate degradation via CoA ligation: 3, 0
- Glycolysis / Gluconeogenesis/Galactose metabolism/Starch and sucrose metabolism/Amino sugar and nucleotide sugar metabolism/Biosynthesis of phenylpropanoids/Biosynthesis of terpenoids and steroids/Biosynthesis of alkaloids derived from shikimate pathway/Biosynthesis of alkaloids derived from ornithine, lysine and nicotinic acid/Biosynthesis of alkaloids derived from histidine and purine/Biosynthesis of alkaloids derived from terpenoid and polyketide: 3, 2
- Chlorophyll cycle: 3, 1
- Glycine, serine and threonine metabolism/Cysteine and methionine metabolism/Lysine biosynthesis/Biosynthesis of alkaloids derived from ornithine, lysine and nicotinic acid: 3, 7
- Thiosulfate disproportionation (rhodanese): 3, 4
- Glycine, serine and threonine metabolism/Cysteine and methionine metabolism/Nitrogen metabolism: 3, 0
- Citrate cycle (TCA cycle)/Glyoxylate and dicarboxylate metabolism/Biosynthesis of phenylpropanoids/Biosynthesis of terpenoids and steroids/Biosynthesis of alkaloids derived from shikimate pathway/Biosynthesis of alkaloids derived from ornithine, lysine and nicotinic acid/Biosynthesis of alkaloids derived from histidine and purine/Biosynthesis of alkaloids derived from terpenoid and polyketide: 3, 5
- Sucrose degradation/Sucrose degradation to ethanol and lactate (anaerobic): 3, 16
- Alanine, aspartate and glutamate metabolism/Butanoate metabolism: 3, 3
- Glycolysis / Gluconeogenesis/Galactose metabolism/Starch and sucrose metabolism/Amino sugar and nucleotide sugar metabolism: 3, 4
- Glycolysis / Gluconeogenesis/Carbon fixation in photosynthetic organisms/Biosynthesis of phenylpropanoids/Biosynthesis of terpenoids and steroids/Biosynthesis of alkaloids derived from shikimate pathway/Biosynthesis of alkaloids derived from ornithine, lysine and nicotinic acid/Biosynthesis of alkaloids derived from histidine and purine/Biosynthesis of alkaloids derived from terpenoid and polyketide: 3, 3
- Indole-3-acetyl-amino acid biosynthesis: 3, 4
- Glycolysis / Gluconeogenesis/Reductive carboxylate cycle (CO2 fixation): 3, 4
- Glycine, serine and threonine metabolism/Cyanoamino acid metabolism/One carbon pool by folate/Methane metabolism: 3, 7
- Valine, leucine and Isoleucine degradation/Valine, leucine and Isoleucine biosynthesis/Pantothenate and CoA biosynthesis/Glucosinolate biosynthesis/Biosynthesis of alkaloids derived from shikimate pathway: 2, 5
- Ornithine biosynthesis: 2, 0
- Quercetin glucoside biosynthesis: 2, 19
- Phenylalanine, tyrosine and Tryptophan biosynthesis: 2, 2
- Pentose phosphate pathway/Purine metabolism: 2, 3
- Monoterpenoid biosynthesis/Biosynthesis of terpenoids and steroids/Biosynthesis of alkaloids derived from terpenoid and polyketide: 2, 0
- Pentose and glucuronate interconversions/Ascorbate and aldarate metabolism/Amino sugar and nucleotide sugar metabolism: 2, 1
- D-Alanine metabolism/Peptidoglycan biosynthesis: 2, 0
- Flavonoid biosynthesis/Biosynthesis of phenylpropanoids: 2, 4
- Glycolysis / Gluconeogenesis/Pentose phosphate pathway/Biosynthesis of alkaloids derived from histidine and purine: 2, 2
- IAA biosynthesis II: 2, 7
- Ubiquinone and other terpenoid-quinone biosynthesis/Tyrosine metabolism/Phenylalanine, tyrosine and Tryptophan biosynthesis/Novobiocin biosynthesis/Isoquinoline alkaloid biosynthesis/Biosynthesis of alkaloids derived from shikimate pathway: 2, 4
- Alanine, aspartate and glutamate metabolism/Arginine and proline metabolism: 2, 2
- Pentose phosphate pathway/Carbon fixation in photosynthetic organisms/Biosynthesis of alkaloids derived from histidine and purine: 2, 3
- Streptomycin biosynthesis/Inositol phosphate metabolism/Phosphatidylinositol signaling system: 2, 3
- One carbon pool by folate/Methane metabolism: 2, 2
- Alanine, aspartate and glutamate metabolism/Tyrosine metabolism/Butanoate metabolism: 2, 1
- Fatty acid biosynthesis: 2, 1
- Glycolysis / Gluconeogenesis/Purine metabolism/Pyruvate metabolism/Carbon fixation in photosynthetic organisms/Biosynthesis of phenylpropanoids/Biosynthesis of terpenoids and steroids/Biosynthesis of alkaloids derived from shikimate pathway/Biosynthesis of alkaloids derived from ornithine, lysine and nicotinic acid/Biosynthesis of alkaloids derived from histidine and purine/Biosynthesis of alkaloids derived from terpenoid and polyketide: 2, 13
- Benzoate degradation via hydroxylation/Fluorene degradation: 2, 0
- Putrescine biosynthesis IV: 2, 0
- Putrescine biosynthesis IV/Citrulline biosynthesis/Urea cycle/Arginine degradation II: 2, 2
- Cholesterol biosynthesis: 2, 0
- Pyruvate metabolism/Carbon fixation in photosynthetic organisms/Biosynthesis of phenylpropanoids/Biosynthesis of terpenoids and steroids/Biosynthesis of alkaloids derived from shikimate pathway/Biosynthesis of alkaloids derived from ornithine, lysine and nicotinic acid/Biosynthesis of alkaloids derived from histidine and purine/Biosynthesis of alkaloids derived from terpenoid and polyketide: 2, 1
- Phenylpropanoid biosynthesis/Flavonoid biosynthesis/Stilbenoid, diarylheptanoid and gingerol biosynthesis: 2, 4
- Photosynthesis, light reaction: 2, 0
- Lipopolysaccharide biosynthesis: 2, 3
- Ascorbate and aldarate metabolism/Inositol phosphate metabolism: 2, 3
- Glycine, serine and threonine metabolism/Cysteine and methionine metabolism: 2, 0
- Rubisco shunt/Calvin cycle/Non-Oxidative branch of the pentose phosphate pathway/(deoxy)ribose phosphate degradation/Ribose degradation: 2, 2
- Proline biosynthesis II (from arginine): 2, 0
- Pentose phosphate pathway/Biosynthesis of phenylpropanoids: 2, 2
- Flavonoid biosynthesis: 2, 4
- Mannitol degradation: 2, 2
- Phenylalanine, tyrosine and Tryptophan biosynthesis/Benzoxazinoid biosynthesis/Biosynthesis of alkaloids derived from shikimate pathway: 2, 1
- UDP-N-acetyl-D-glucosamine biosynthesis: 2, 3
- Alanine, aspartate and glutamate metabolism/Nitrogen metabolism: 2, 3
- Porphyrin and chlorophyll metabolism/Aminoacyl-tRNA biosynthesis: 2, 2
- Pentose phosphate pathway/Biosynthesis of phenylpropanoids/Biosynthesis of alkaloids derived from shikimate pathway: 2, 2
- Trans-lycopene biosynthesis: 2, 1
- Glyoxylate and dicarboxylate metabolism/Methane metabolism: 2, 2
- Valine, leucine and Isoleucine degradation/Valine, leucine and Isoleucine biosynthesis/Glucosinolate biosynthesis: 2, 5
- Tetrachloroethene degradation: 2, 0
- Phenylalanine, tyrosine and Tryptophan biosynthesis/Biosynthesis of phenylpropanoids: 2, 0
- Pentose phosphate pathway/Pentose and glucuronate interconversions/Carbon fixation in photosynthetic organisms: 2, 3
- Quercetinsulphates biosynthesis: 2, 0
- Purine metabolism/Alanine, aspartate and glutamate metabolism/Biosynthesis of alkaloids derived from histidine and purine: 2, 3
- beta-Alanine metabolism/Pantothenate and CoA biosynthesis: 2, 4
- NAD/NADH phosphorylation and dephosphorylation: 2, 2
- Alanine, aspartate and glutamate metabolism/Amino sugar and nucleotide sugar metabolism: 2, 1
- Biotin biosynthesis: 2, 5
- Tetracycline biosynthesis/Pyruvate metabolism/Propanoate metabolism: 2, 6
- Pyruvate metabolism/Carbon fixation in photosynthetic organisms/Reductive carboxylate cycle (CO2 fixation): 2, 4
- Pyridine nucleotide cycling (plants): 2, 0
- Glycolysis / Gluconeogenesis/Citrate cycle (TCA cycle)/Valine, leucine and Isoleucine biosynthesis/Pyruvate metabolism/Butanoate metabolism/Biosynthesis of phenylpropanoids/Biosynthesis of terpenoids and steroids/Biosynthesis of alkaloids derived from shikimate pathway/Biosynthesis of alkaloids derived from ornithine, lysine and nicotinic acid/Biosynthesis of alkaloids derived from histidine and purine/Biosynthesis of alkaloids derived from terpenoid and polyketide: 2, 10
- Glyoxylate and dicarboxylate metabolism/Nitrogen metabolism: 2, 2
- Ubiquinone and other terpenoid-quinone biosynthesis/Phenylalanine metabolism/Phenylpropanoid biosynthesis/Biosynthesis of phenylpropanoids/Biosynthesis of alkaloids derived from shikimate pathway: 2, 9
- Ubiquinone and other terpenoid-quinone biosynthesis/Tyrosine metabolism: 2, 1
- Methyl indole-3-acetate interconversion: 2, 8
- Glycine, serine and threonine metabolism/Glyoxylate and dicarboxylate metabolism: 2, 1
- Ether lipid metabolism: 2, 0
- Phosphatidylcholine biosynthesis III: 2, 0
- Streptomycin biosynthesis/Inositol phosphate metabolism: 2, 3
- Pyrimidine metabolism/One carbon pool by folate: 2, 3
- Pentose and glucuronate interconversions/Ascorbate and aldarate metabolism: 2, 4
- Glycerolipid metabolism/Glycerophospholipid metabolism/Phosphatidylinositol signaling system: 2, 6
- Phenylalanine metabolism: 2, 65
- Lysine degradation II: 2, 3
- Rubisco shunt/Calvin cycle/Non-Oxidative branch of the pentose phosphate pathway: 2, 2
- Oxidative Ethanol degradation III: 2, 3
- Purine metabolism/One carbon pool by folate: 2, 4
- Choline biosynthesis I: 2, 1
- Benzoate degradation via hydroxylation/Carbazole degradation: 1, 0
- Polyketide sugar unit biosynthesis: 1, 1
- Ascorbate biosynthesis III (VTC2 cycle): 1, 1
- Pyrimidine metabolism/Alanine, aspartate and glutamate metabolism: 1, 2
- N-Glycan biosynthesis/Biosynthesis of terpenoids and steroids: 1, 0
- Glycine, serine and threonine metabolism/Phenylalanine, tyrosine and Tryptophan biosynthesis/Biosynthesis of phenylpropanoids/Biosynthesis of alkaloids derived from shikimate pathway: 1, 5
- beta-Alanine metabolism/Inositol phosphate metabolism/Propanoate metabolism: 1, 1
- Aerobic respiration: 1, 13
- Fatty acid elongation in mitochondria/Biosynthesis of unsaturated fatty acids: 1, 12
- D-Alanine metabolism: 1, 0
- Beta-Alanine biosynthesis II: 1, 1
- Trans-zeatin biosynthesis: 1, 0
- Glycolysis / Gluconeogenesis/Pentose phosphate pathway/Fructose and mannose metabolism/Biosynthesis of phenylpropanoids: 1, 2
- Phenylalanine metabolism/Phenylalanine, tyrosine and Tryptophan biosynthesis/Tropane, piperidine and pyridine alkaloid biosynthesis/Biosynthesis of phenylpropanoids/Biosynthesis of alkaloids derived from ornithine, lysine and nicotinic acid: 1, 4
- Asparagine biosynthesis II/Cyanide degradation: 1, 1
- Cysteine and methionine metabolism/Arginine and proline metabolism/beta-Alanine metabolism/Glutathione metabolism: 1, 2
- Purine degradation/Salvage pathways of purine nucleosides: 1, 0
- Pentose and glucuronate interconversions/Ascorbate and aldarate metabolism/Starch and sucrose metabolism/Amino sugar and nucleotide sugar metabolism: 1, 12
- Pentose phosphate pathway/Biosynthesis of alkaloids derived from histidine and purine: 1, 3
- Alanine, aspartate and glutamate metabolism/Nitrogen metabolism/Biosynthesis of alkaloids derived from ornithine, lysine and nicotinic acid: 1, 3
- Benzoate degradation via hydroxylation: 1, 0
- Glycerolipid metabolism/Glycerophospholipid metabolism: 1, 4
- Biosynthesis of alkaloids derived from shikimate pathway: 1, 4
- Phenylalanine, tyrosine and Tryptophan biosynthesis/Novobiocin biosynthesis: 1, 0
- Biotin metabolism: 1, 5
- Citrate cycle (TCA cycle)/Propanoate metabolism/Reductive carboxylate cycle (CO2 fixation)/Biosynthesis of phenylpropanoids/Biosynthesis of terpenoids and steroids/Biosynthesis of alkaloids derived from shikimate pathway/Biosynthesis of alkaloids derived from ornithine, lysine and nicotinic acid/Biosynthesis of alkaloids derived from histidine and purine/Biosynthesis of alkaloids derived from terpenoid and polyketide: 1, 3
- Cysteine and methionine metabolism/One carbon pool by folate: 1, 1
- Ascorbate biosynthesis II (L-gulose pathway): 1, 1
- Cysteine and methionine metabolism/Arginine and proline metabolism: 1, 4
- Phenylalanine metabolism/Benzoate degradation via hydroxylation/Biphenyl degradation/Toluene and xylene degradation/1,4-Dichlorobenzene degradation/Fluorene degradation/Carbazole degradation/Ethylbenzene degradation/Styrene degradation: 1, 0
- Ubiquinone and other terpenoid-quinone biosynthesis/Biosynthesis of siderophore group nonribosomal peptides/Biosynthesis of phenylpropanoids: 1, 1
- Pyruvate metabolism/Reductive carboxylate cycle (CO2 fixation): 1, 0
- Lotaustralin biosynthesis: 1, 0
- Glycine, serine and threonine metabolism/Cysteine and methionine metabolism/Lysine biosynthesis: 1, 3
- Nicotinate and nicotinamide metabolism/Nitrogen metabolism: 1, 0
- Glycine, serine and threonine metabolism/Valine, leucine and Isoleucine biosynthesis: 1, 1
- Biosynthesis of phenylpropanoids: 1, 0
- Valine biosynthesis: 1, 0
- 4-aminobutyrate degradation I/Glutamate degradation II: 1, 1
- Isoleucine degradation: 1, 4
- Purine metabolism/Alanine, aspartate and glutamate metabolism: 1, 3
- Purine metabolism/One carbon pool by folate/Biosynthesis of alkaloids derived from histidine and purine: 1, 1
- Aerobic respiration -- alternative oxidase pathway/Aerobic respiration/NAD/NADH phosphorylation and dephosphorylation: 1, 37
- Valine, leucine and Isoleucine biosynthesis/Pyruvate metabolism/Biosynthesis of alkaloids derived from histidine and purine: 1, 4
- Glycolysis I (plant cytosol): 1, 4
- Citrate cycle (TCA cycle): 1, 3
- Cysteine and methionine metabolism/Arginine and proline metabolism/Glutathione metabolism: 1, 3
- Purine metabolism/Arginine and proline metabolism/Atrazine degradation: 1, 1
- Citrulline biosynthesis/Proline biosynthesis II (from arginine)/Proline biosynthesis I/Arginine degradation II: 1, 1
- Lipid-dependent phytate biosynthesis II (via Ins(1,3,4)P3): 1, 2
- Biosynthesis of terpenoids and steroids/Biosynthesis of alkaloids derived from terpenoid and polyketide: 1, 2
- Phenylalanine, tyrosine and Tryptophan biosynthesis/Biosynthesis of alkaloids derived from shikimate pathway: 1, 5
- Ajugose biosynthesis (galactinol-dependent): 1, 2
- Synthesis and degradation of ketone bodies/Valine, leucine and Isoleucine degradation/Butanoate metabolism: 1, 1
- IAA biosynthesis I: 1, 0
- Pyruvate metabolism/Glyoxylate and dicarboxylate metabolism: 1, 1
- Calvin cycle: 1, 6
- Ascorbate biosynthesis I (L-galactose pathway)/Mannitol degradation/Mannose degradation/GDP-D-mannose biosynthesis: 1, 2
- Steroid biosynthesis/Biosynthesis of alkaloids derived from terpenoid and polyketide: 1, 1
- Phenylalanine biosynthesis/Tyrosine biosynthesis II: 1, 0
- Pyruvate metabolism/Carbon fixation in photosynthetic organisms/Biosynthesis of phenylpropanoids: 1, 1
- Glycolysis / Gluconeogenesis/Pentose phosphate pathway/Starch and sucrose metabolism/Amino sugar and nucleotide sugar metabolism/Biosynthesis of phenylpropanoids/Biosynthesis of terpenoids and steroids/Biosynthesis of alkaloids derived from shikimate pathway/Biosynthesis of alkaloids derived from ornithine, lysine and nicotinic acid/Biosynthesis of alkaloids derived from histidine and purine/Biosynthesis of alkaloids derived from terpenoid and polyketide: 1, 2
- Alanine, aspartate and glutamate metabolism/Arginine and proline metabolism/D-Glutamine and D-glutamate metabolism/Nitrogen metabolism/Biosynthesis of alkaloids derived from ornithine, lysine and nicotinic acid: 1, 3
- Pentose phosphate pathway/Purine metabolism/Biosynthesis of alkaloids derived from histidine and purine: 1, 5
- Phenylalanine metabolism/Phenylpropanoid biosynthesis/Biosynthesis of phenylpropanoids: 1, 1
- Galactosylcyclitol biosynthesis: 1, 0
- Pentose phosphate pathway/Pentose and glucuronate interconversions: 1, 0
- Streptomycin biosynthesis/Polyketide sugar unit biosynthesis/Biosynthesis of vancomycin group antibiotics: 1, 2
- Sulfate reduction (assimilatory): 1, 3
- Phytate degradation II/Phytate degradation I: 1, 0
- Oxidative phosphorylation: 1, 0
- Tetrahydrofolate biosynthesis II: 1, 1
- Fatty acid metabolism/Synthesis and degradation of ketone bodies/Valine, leucine and Isoleucine degradation/Lysine degradation/Tryptophan metabolism/Pyruvate metabolism/Benzoate degradation via CoA ligation/Propanoate metabolism/Butanoate metabolism/Terpenoid backbone biosynthesis: 1, 2
- Tryptophan metabolism/Indole alkaloid biosynthesis/Biosynthesis of alkaloids derived from shikimate pathway: 1, 1
- Glycolysis / Gluconeogenesis/Citrate cycle (TCA cycle)/Pyruvate metabolism/Carbon fixation in photosynthetic organisms: 1, 2
- Glycolysis II (plant plastids)/Glycolysis I (plant cytosol)/Sucrose degradation to ethanol and lactate (anaerobic): 1, 7
- Primary bile acid biosynthesis: 1, 0
- Glycine, serine and threonine metabolism/Glycerolipid metabolism/Glyoxylate and dicarboxylate metabolism: 1, 1
- Citrate cycle (TCA cycle)/Biosynthesis of phenylpropanoids/Biosynthesis of terpenoids and steroids/Biosynthesis of alkaloids derived from shikimate pathway/Biosynthesis of alkaloids derived from ornithine, lysine and nicotinic acid/Biosynthesis of alkaloids derived from histidine and purine/Biosynthesis of alkaloids derived from terpenoid and polyketide: 1, 3
- Aerobic respiration -- alternative oxidase pathway: 1, 5
- Juglone biosynthesis: 1, 0